Cardiolipin Biosynthesis CL(a-13:0/i-16:0/i-18:0/i-24:0) (SMP0046777, PW047683)

Organism: Homo sapiens
Category: Disease

Summary:
Cardiolipin (CL) is an important component of the inner mitochondrial membrane where it constitutes about 20% of the total lipid composition. It is essential for the optimal function of numerous enzymes that are involved in mitochondrial energy metabolism. (Wikipedia) Cardiolipin biosynthesis occurs mainly in the mitochondria, but there also exists an alternative synthesis route for CDP-diacylglycerol that takes place in the endoplasmic reticulum. This second route may supplement this pathway. All membrane-localized enzymes are coloured dark green in the image. First, dihydroxyacetone phosphate (or glycerone phosphate) from glycolysis is used by the cytosolic enzyme glycerol-3-phosphate dehydrogenase [NAD(+)] to synthesize sn-glycerol 3-phosphate. Second, the mitochondrial outer membrane enzyme glycerol-3-phosphate acyltransferase esterifies an acyl-group to the sn-1 position of sn-glycerol 3-phosphate to form 1-acyl-sn-glycerol 3-phosphate (lysophosphatidic acid or LPA). Third, the enzyme 1-acyl-sn-glycerol-3-phosphate acyltransferase converts LPA into phosphatidic acid (PA or 1,2-diacyl-sn-glycerol 3-phosphate) by esterifying an acyl-group to the sn-2 position of the glycerol backbone. PA is then transferred to the inner mitochondrial membrane to continue cardiolipin synthesis. Fourth, magnesium-dependent phosphatidate cytidylyltransferase catalyzes the conversion of PA into CDP-diacylglycerol. Fifth, CDP-diacylglycerol--glycerol-3-phosphate 3-phosphatidyltransferase synthesizes phosphatidylglycerophosphate (PGP). Sixth, phosphatidylglycerophosphatase and protein-tyrosine phosphatase dephosphorylates PGP to form phosphatidylglycerol (PG). Last, cardiolipin synthase catalyzes the synthesis of cardiolipin by transferring a phosphatidyl group from a second CDP-diacylglycerol to PG. It requires a divalent metal cation cofactor. Newly synthesized cardiolipins undergo remodeling, a process carried out by the enzyme tafazzin. A mutated tafazzin gene disrupts this post-synthetic remodeling and causes Barth syndrome (BTHS), an X-linked human disease (PMID: 16973164). BTHS patients seem to lack acyl specificity and consequently, many potential cardiolipin species can exist (PMID: 16226238).

Steps:
1. NADH + Dihydroxyacetone phosphate + Hydrogen Ion => NAD + Glycerol 3-phosphate; catalyst: Glycerol-3-phosphate dehydrogenase [NAD(+)], cytoplasmic (GPD1)
2. Anteisotridecanoyl-CoA + Glycerol 3-phosphate => Coenzyme A + LPA(a-13:0/0:0); catalyst: Glycerol-3-phosphate acyltransferase 1, mitochondrial (GPAM)
3. Isohexadecanoyl-CoA + LPA(a-13:0/0:0) => Coenzyme A + PA(a-13:0/i-16:0); catalyst: 1-acyl-sn-glycerol-3-phosphate acyltransferase epsilon (AGPAT5)
4. Cytidine triphosphate + PA(a-13:0/i-16:0) => CDP-DG(a-13:0/i-16:0) + Pyrophosphate; catalyst: Phosphatidate cytidylyltransferase 2 (CDS2); EC 2.7.7.41
5. CDP-DG(a-13:0/i-16:0) + Glycerol 3-phosphate => Cytidine monophosphate + PGP(a-13:0/i-16:0); catalyst: CDP-diacylglycerol--glycerol-3-phosphate 3-phosphatidyltransferase, mitochondrial (PGS1); EC 2.7.8.5
6. Water + PGP(a-13:0/i-16:0) => Phosphate + PG(a-13:0/i-16:0); catalyst: Phosphatidylglycerophosphatase and protein-tyrosine phosphatase 1 (PTPMT1)
7. CDP-DG(i-18:0/i-24:0) + PG(a-13:0/i-16:0) => Cytidine monophosphate + CL(a-13:0/i-16:0/i-18:0/i-24:0); catalyst: Cardiolipin synthase (CRLS1)

Linked pathways:
Glycolysis via Dihydroxyacetone phosphate

Proteins:
Phosphatidate cytidylyltransferase 2 (CDS2, O95674); Cardiolipin synthase (CRLS1, Q9UJA2); CDP-diacylglycerol--glycerol-3-phosphate 3-phosphatidyltransferase, mitochondrial (PGS1, Q32NB8); Glycerol-3-phosphate acyltransferase 1, mitochondrial (GPAM, Q9HCL2); Glycerol-3-phosphate dehydrogenase [NAD(+)], cytoplasmic (GPD1, P21695); Phosphatidylglycerophosphatase and protein-tyrosine phosphatase 1 (PTPMT1, Q8WUK0); 1-acyl-sn-glycerol-3-phosphate acyltransferase epsilon (AGPAT5, Q9NUQ2)

Metabolites:
Anteisotridecanoyl-CoA; CDP-DG(a-13:0/i-16:0); CDP-DG(i-18:0/i-24:0); CL(a-13:0/i-16:0/i-18:0/i-24:0); Coenzyme A; Cytidine monophosphate; Cytidine triphosphate; Dihydroxyacetone phosphate; Glycerol 3-phosphate; Hydrogen Ion; Isohexadecanoyl-CoA; LPA(a-13:0/0:0); NAD; NADH; PA(a-13:0/i-16:0); PG(a-13:0/i-16:0); PGP(a-13:0/i-16:0); Phosphate; Pyrophosphate; Water

References:
PMID 16678169, PMID 21173190, PMID 22409430, PMID 18238778, PMID 16460752, PMID 24549054, PMID 7772607, PMID 14702039, PMID 17974005